# Tryptophan metabolism - Staphylococcus aureus subsp. aureus TW20 (MRSA)
KEGG pathway suw00380
Organism: Staphylococcus aureus subsp. aureus TW20 (MRSA) (Prokaryotes > Bacteria > Bacilli > Staphylococcus)
Genes are placed on KEGG's reference pathway by orthology. The organism may not use every step.
Class: Metabolism > Amino acid metabolism

## Reactions
3-Hydroxyanthranilate => Cinnavalininate. 2 3-Hydroxyanthranilate + 4 Oxygen <=> Cinnavalininate + 2 Superoxide + 2 Hydrogen peroxide + 2 H+ (R02670, EC 1.11.1.6). Catalysed by catalase: katA (SATW20_13360).
Indole-3-acetaldehyde => Indole-3-acetate. Indole-3-acetaldehyde + NAD+ + H2O <=> Indole-3-acetate + NADH + H+ (R02678, EC 1.2.1.3). Catalysed by aldehyde dehydrogenase (NAD+): SATW20_01780, SATW20_22600.
2-Oxoadipate => Glutaryl-CoA. 2-Oxoadipate + CoA + NAD+ <=> Glutaryl-CoA + CO2 + NADH + H+ (R01933, EC 1.2.1.-). Catalysed by dihydrolipoyl dehydrogenase: pdhD (SATW20_10910), bfmBC (SATW20_15150); 2-oxoglutarate dehydrogenase E2 component (dihydrolipoamide succinyltransferase): odhB (SATW20_14130).
Glutaryl-CoA => Crotonoyl-CoA. Glutaryl-CoA + Electron-transferring flavoprotein <=> Crotonoyl-CoA + Reduced electron-transferring flavoprotein + CO2 (R02488, EC 1.3.8.6). Catalysed by glutaryl-CoA dehydrogenase: fadD (SATW20_02340).
Acetoacetyl-CoA => Acetyl-CoA. 2 Acetyl-CoA <=> CoA + Acetoacetyl-CoA (R00238, EC 2.3.1.9). Catalysed by acetyl-CoA C-acetyltransferase: thl (SATW20_04220), SATW20_06450.
5-Hydroxyindoleacetaldehyde => 5-Hydroxyindoleacetate. 5-Hydroxyindoleacetaldehyde + NAD+ + H2O <=> 5-Hydroxyindoleacetate + H+ + NADH (R04903, EC 1.2.1.3). Catalysed by aldehyde dehydrogenase (NAD+): SATW20_01780, SATW20_22600.
